Organism: Bos taurus
Category: Metabolite Pathway / Metabolic
Propagated by homology from SMP0024230

## Description
A triglyceride (TG, triacylglycerol, TAG, or triacylglyceride) is an ester derived from glycerol and three fatty acids. Triglycerides are the main constituents of body fat in humans and other animals, as well as vegetable fat. They are also present in the blood to enable the bidirectional transference of adipose fat and blood glucose from the liver, and are a major component of human skin oils. (Wikipedia) De novo biosynthesis of triglycerides is also known as the phosphatidic acid pathway, and it is mainly associated with the liver and adipose tissue. All membrane-localized enzymes are coloured dark green in the image. First, dihydroxyacetone phosphate (or glycerone phosphate) from glycolysis is used by the cytosolic enzyme glycerol-3-phosphate dehydrogenase [NAD(+)] to synthesize sn-glycerol 3-phosphate. Second, the mitochondrial outer membrane enzyme glycerol-3-phosphate acyltransferase esterifies an acyl-group to the sn-1 position of sn-glycerol 3-phosphate to form 1-acyl-sn-glycerol 3-phosphate (lysophosphatidic acid or LPA). The next three steps are localized to the endoplasmic reticulum membrane. The enzyme 1-acyl-sn-glycerol-3-phosphate acyltransferase converts LPA into phosphatidic acid (1,2-diacyl-sn-glycerol 3-phosphate) by esterifying an acyl-group to the sn-2 position of the glycerol backbone. Next, magnesium-dependent phosphatidate phosphatase catalyzes the conversion of phosphatidic acid into diacylglycerol. Last, the enzyme diacylglycerol O-acyltransferase synthesizes triacylglycerol from diacylglycerol and a fatty acyl-CoA.

## Reactions among these elements
1. Dihydroxyacetone phosphate + NADH => Glycerol 3-phosphate + NAD; enzyme: Glycerol-3-phosphate dehydrogenase [NAD(+)], cytoplasmic (GPD1)
2. Linoleoyl-CoA + Glycerol 3-phosphate => Coenzyme A + LysoPA(18:2(9Z,12Z)/0:0); enzyme: Glycerol-3-phosphate acyltransferase (GNPAT), glycerol-3-phosphate acyltransferase
3. LysoPA(18:2(9Z,12Z)/0:0) + cis-Vaccenoyl-CoA => Coenzyme A + PA(18:2(9Z,12Z)/18:1(11Z)); enzyme: 1-Acyl-sn-glycerol-3-phosphate acyltransferase
4. PA(18:2(9Z,12Z)/18:1(11Z)) + Water => DG(18:2(9Z,12Z)/18:1(11Z)/0:0) + Phosphate; enzyme: Phosphatidate phosphatase
5. DG(18:2(9Z,12Z)/18:1(11Z)/0:0) + α-Linolenoyl-CoA => TG(18:2(9Z,12Z)/18:1(11Z)/18:3(9Z,12Z,15Z)) + Coenzyme A; enzyme: Diacylglycerol O-acyltransferase

## Proteins
Glycerol-3-phosphate dehydrogenase [NAD(+)], cytoplasmic (GPD1, Q5EA88)

## Metabolites
cis-Vaccenoyl-CoA; Coenzyme A; DG(18:2(9Z,12Z)/18:1(11Z)/0:0); Dihydroxyacetone phosphate; Glycerol 3-phosphate; Hydrogen Ion; Linoleoyl-CoA; LysoPA(18:2(9Z,12Z)/0:0); NAD; NADH; PA(18:2(9Z,12Z)/18:1(11Z)); Phosphate; TG(18:2(9Z,12Z)/18:1(11Z)/18:3(9Z,12Z,15Z)); Water; α-Linolenoyl-CoA

## References
PMID 16305752, PMID 16276094, PMID 11860120, PMID 19393038, PMID 11827942, PMID 12077321

Pathway: De Novo Triacylglycerol Biosynthesis TG(18:2(9Z,12Z)/18:1(11Z)/18:3(9Z,12Z,15Z)) (SMP0156719)